Histidine metabolism in Deinococcus peraridilitoris DSM 19664
Subsystem of KBase model GCF_000317835.1, a genome-scale metabolic model of Deinococcus peraridilitoris DSM 19664. It holds 15 reactions and 16 genes.
The model file names no subsystems; reactions are grouped by the subsystem or pathway that their identifiers have in BiGG, VMH, KEGG or MetaCyc, so a group may be only a fragment of its pathway.

1. 5-Amino-2-oxopentanoate:2-oxoglutarate aminotransferase, EC 2.6.1.9
   2-Oxoglutarate + L-histidinol-phosphate <-> L-Glutamate + imidazole acetol-phosphate  (cytosol)
   Genes: DEIPE_RS04290

2. N-Formimino-L-glutamate formiminohydrolase, EC 3.5.3.8
   L-Glutamate + Formamide -> H2O + N-Formimino-L-glutamate  (cytosol)
   Genes: DEIPE_RS17645

3. 1-(5-phospho-D-ribosyl)-ATP:diphosphate phospho-alpha-D-ribosyl-transferase, EC 2.4.2.17
   ATP + PRPP -> PPi + H+ + Phosphoribosyl-ATP  (cytosol)
   Genes: DEIPE_RS02120 or DEIPE_RS02115

4. Phosphoribosyl-ATP pyrophosphohydrolase, EC 3.6.1.31
   H2O + Phosphoribosyl-ATP -> PPi + 2 H+ + Phosphoribosyl-AMP  (cytosol)
   Genes: DEIPE_RS15175

5. 1-(5-phospho-D-ribosyl)-AMP 1,6-hydrolase, EC 3.5.4.19
   H2O + Phosphoribosyl-AMP <-> phosphoribosylformiminoaicar-phosphate  (cytosol)
   Genes: DEIPE_RS15175

6. N-(5'-Phospho-D-ribosylformimino)-5-amino-1- (5''-phospho-D-ribosyl)-4-imidazolecarboxamide ketol-isomerase, EC 5.3.1.16
   H+ + phosphoribosylformiminoaicar-phosphate <-> phosphoribulosylformimino-AICAR-phosphate  (cytosol)
   Genes: DEIPE_RS14790

7. Imidazole-glycerol-3-phosphate synthase, EC 2.4.2.-, 4.1.3.-, 4.3.2.10
   L-Glutamine + phosphoribulosylformimino-AICAR-phosphate -> L-Glutamate + 2 H+ + D-erythro-imidazol-glycerol-phosphate + AICAR  (cytosol)
   Genes: DEIPE_RS15180 and DEIPE_RS17050

8. D-erythro-1-(Imidazol-4-yl)glycerol 3-phosphate hydro-lyase, EC 4.2.1.19
   D-erythro-imidazol-glycerol-phosphate -> H2O + imidazole acetol-phosphate  (cytosol)
   Genes: DEIPE_RS17055

9. L-Histidinol-phosphate phosphohydrolase, EC 3.1.3.15
   H2O + L-histidinol-phosphate -> Phosphate + L-Histidinol  (cytosol)
   Genes: DEIPE_RS02720 and DEIPE_RS10940

10. L-Histidinol:NAD+ oxidoreductase, EC 1.1.1.23
   NAD + L-Histidinol <-> NADH + H+ + L-Histidinal  (cytosol)
   Genes: DEIPE_RS00580

11. L-Histidinal:NAD+ oxidoreductase, EC 1.1.1.23
   H2O + NAD + L-Histidinal -> NADH + 2 H+ + L-Histidine  (cytosol)
   Genes: DEIPE_RS00580

12. L-histidine ammonia-lyase (urocanate-forming), EC 4.3.1.3
   L-Histidine -> NH3 + Urocanate  (cytosol)
   Genes: DEIPE_RS17635

13. 4,5-Dihydro-4-oxo-5-imidazolepropanoate hydro-lyase, EC 4.2.1.49
   H+ + 4-Imidazolone-5-propanoate <-> H2O + Urocanate  (cytosol)
   Genes: DEIPE_RS17650

14. 4-imidazolone-5-propanoate amidohydrolase, EC 3.5.2.7
   H2O + H+ + 4-Imidazolone-5-propanoate -> N-Formimino-L-glutamate  (cytosol)
   Genes: DEIPE_RS17640

15. Imidazole acetaldehyde:NAD+ oxidoreductase, EC 1.2.1.3
   H2O + NAD + Imidazole acetaldehyde -> NADH + 2 H+ + 4-Imidazoleacetate  (cytosol)
   Genes: DEIPE_RS04190